A KEGG organism pathway
Organism: Leptolyngbya sp. 7M (Prokaryotes > Bacteria > Cyanobacteriota > Leptolyngbya)
Derived from the reference map by orthology, which does not show that the pathway is active here.
Only part of this genome's gene assignments is listed here.

## Reactions
- UDP-glucuronate <=> UDP-D-galacturonate (R01385, EC 5.1.3.6). Catalysed by UDP-glucuronate 4-epimerase: JVX88_05075.

Name of this pathway: Ascorbate and aldarate metabolism - Leptolyngbya sp. 7M
KEGG pathway lept00053
Class: Metabolism > Carbohydrate metabolism

## Modules complete in this genome
- UDP-GlcA/GalA biosynthesis, UDP-Glc => UDP-GlcA => UDP-GalA (M00999)
